Organism: Mus musculus
Category: Metabolic
Propagated by homology from PW032877

Reactions and transport:
1. NADH + Dihydroxyacetone phosphate + Hydrogen Ion => NAD + Glycerol 3-phosphate; catalyst: Glycerol-3-phosphate dehydrogenase [NAD(+)], cytoplasmic (Gpd1)
2. Decanoyl-CoA + Glycerol 3-phosphate => Coenzyme A + LPA(10:0/0:0); catalyst: Glycerol-3-phosphate acyltransferase 1, mitochondrial (Gpam)
3. Transport: LPA(10:0/0:0) [Mitochondrial Outer Membrane] => LPA(10:0/0:0) [Endoplasmic Reticulum Membrane]
4. Anteisopentadecanoyl-CoA + LPA(10:0/0:0) => Coenzyme A + PA(10:0/a-15:0); catalyst: 1-acyl-sn-glycerol-3-phosphate acyltransferase beta (Agpat2)
5. Water + PA(10:0/a-15:0) => DG(10:0/a-15:0/0:0) + Phosphate; catalyst: Phosphatidate phosphatase LPIN1 (Lpin1)
6. DG(10:0/a-15:0/0:0) + Isodocosanoyl-CoA => Coenzyme A + TG(10:0/a-15:0/i-22:0); catalyst: Diacylglycerol O-acyltransferase 1 (Dgat1)

Linked pathways:
Glycolysis via Dihydroxyacetone phosphate

Proteins:
Diacylglycerol O-acyltransferase 1 (Dgat1, Q9Z2A7); Glycerol-3-phosphate acyltransferase 1, mitochondrial (Gpam, Q61586); Phosphatidate phosphatase LPIN1 (Lpin1, Q91ZP3); 1-acyl-sn-glycerol-3-phosphate acyltransferase beta (Agpat2, Q8K3K7); Glycerol-3-phosphate dehydrogenase [NAD(+)], cytoplasmic (Gpd1, P13707)

Metabolites:
Anteisopentadecanoyl-CoA; Coenzyme A; DG(10:0/a-15:0/0:0); Decanoyl-CoA; Dihydroxyacetone phosphate; Glycerol 3-phosphate; Hydrogen Ion; Isodocosanoyl-CoA; LPA(10:0/0:0); NAD; NADH; PA(10:0/a-15:0); Phosphate; TG(10:0/a-15:0/i-22:0); Water

Summary:
A triglyceride (TG, triacylglycerol, TAG, or triacylglyceride) is an ester derived from glycerol and three fatty acids. Triglycerides are the main constituents of body fat in humans and other animals, as well as vegetable fat. They are also present in the blood to enable the bidirectional transference of adipose fat and blood glucose from the liver, and are a major component of human skin oils (Wikipedia). De novo biosynthesis of triglycerides is also known as the phosphatidic acid pathway, and it is mainly associated with the liver and adipose tissue. All membrane-localized enzymes are coloured dark green in the image. First, dihydroxyacetone phosphate (or glycerone phosphate) from glycolysis is used by the cytosolic enzyme glycerol-3-phosphate dehydrogenase [NAD(+)] to synthesize sn-glycerol 3-phosphate. Second, the mitochondrial outer membrane enzyme glycerol-3-phosphate acyltransferase esterifies an acyl-group to the sn-1 position of sn-glycerol 3-phosphate to form 1-acyl-sn-glycerol 3-phosphate (lysophosphatidic acid or LPA). The next three steps are localized to the endoplasmic reticulum membrane. The enzyme 1-acyl-sn-glycerol-3-phosphate acyltransferase converts LPA into phosphatidic acid (1,2-diacyl-sn-glycerol 3-phosphate) by esterifying an acyl-group to the sn-2 position of the glycerol backbone. Next, magnesium-dependent phosphatidate phosphatase catalyzes the conversion of phosphatidic acid into diacylglycerol. Last, the enzyme diacylglycerol O-acyltransferase synthesizes triacylglycerol from diacylglycerol and a fatty acyl-CoA.

References:
PMID 8944226

Pathway: De Novo Triacylglycerol Biosynthesis TG(10:0/a-15:0/i-22:0) (SMP0101492, PW102532)